2098.79 (emmamglass/PATHGENN): Valine, leucine and isoleucine degradation
Organism: Metamycoplasma hominis
3 reactions and 1 gene.
The model file names no subsystems; reactions are grouped by the subsystem or pathway that their identifiers have in BiGG, VMH, KEGG or MetaCyc, so a group may be only a fragment of its pathway.
Identifiers like dex:HWD60_13890 are KEGG genes, often of other species, which seem to stand in for this genome's matching genes.

1. (S)-3-Hydroxyisobutyryl-CoA hydro-lyase, EC 4.2.1.17
   Methacrylyl-CoA + H2O <=> (S)-3-Hydroxyisobutyryl-CoA  (cytosol)
   Genes: dex:HWD60_13890

2. Enoyl-Coa Hydratase, 3-Hydroxyisovaleryl-Coa Forming, EC 4.2.1.17
   Dimethylacryloyl-CoA + H2O <=> 3-Hydroxyisovaleryl-CoA  (cytosol)
   Genes: dex:HWD60_13890

3. Unsaturated Acyl-Coa Hydratase, EC 4.2.1.17
   2-methyl-3-hydroxy-butyryl-CoA <=> Tiglyl-CoA + H2O  (cytosol)
   Genes: dex:HWD60_13890